One subsystem of AGORA2 Enterococcus faecalis B 4 111, a genome-scale metabolic model of Enterococcus faecalis B 4 111, version 2.01: 4 reactions and 2 genes.

- L-Glutamate 5-semialdehyde => 1-Pyrroline-5-carboxylate + H2O + H+ in the cytosol. L-Glutamate 5-Semialdehyde Dehydratase (Spontaneous), no gene assigned. Rhea 28237; KEGG R03314; MetaNetX MNXR99897.
- Carbamoyl phosphate + Ornithine <=> L-citrulline + H+ + phosphate in the cytosol. ornithine carbamoyltransferase (EC 2.1.3.3), encoded by 1169302.3.2425_21.peg or 1169302.3.567_21.peg. MetaNetX MNXR51003.
- H+ + Ornithine => CO2 + Putrescine in the cytosol. Ornithine Decarboxylase (EC 4.1.1.17), no gene assigned. Rhea 22967; KEGG R00670; MetaNetX MNXR102209.
- S-Adenosylmethioninamine + Putrescine => 5-Methylthioadenosine + H+ + Spermidine in the cytosol. Spermidine Synthase (EC 2.5.1.16), no gene assigned. KEGG R01920; MetaNetX MNXR95860.

Genes: 1169302.3.2425_21.peg, 1169302.3.567_21.peg

Subsystem: Urea cycle